Path2Models BMID000000142310: Glucosinolate biosynthesis
Organism: Roseburia intestinalis XB6B4
3 reactions and 1 gene.
The model assigns no subsystems; reactions are grouped by the KEGG pathway of their KEGG reaction, so a group may be only a fragment of its pathway. Arrows are two-way because the pipeline did not curate directions.

- 3-methyl-2-oxobutanoate + L-glutamate <=> L-valine zwitterion + 2-oxoglutarate in the intracellular. L-Valine:2-oxoglutarate aminotransferase (EC 2.6.1.42, 2.6.1.6), encoded by RO1_03740. KEGG R01214.
- 2-oxoglutarate + L-isoleucine zwitterion <=> (S)-3-methyl-2-oxovalerate + L-glutamate in the intracellular. L-Isoleucine:2-oxoglutarate aminotransferase (EC 2.6.1.42, 2.6.1.67), encoded by RO1_03740. KEGG R02199.
- 4-methyl-2-oxopentanoate + L-glutamate <=> L-leucine zwitterion + 2-oxoglutarate in the intracellular. L-Leucine:2-oxoglutarate aminotransferase (EC 2.6.1.42, 2.6.1.6, 2.6.1.67), encoded by RO1_03740. KEGG R01090.